# Cardiolipin Biosynthesis CL(i-12:0/i-22:0/i-16:0/a-17:0) (SMP0054476, PW055384)

Organism: Homo sapiens
Category: Disease

## Summary
Cardiolipin (CL) is an important component of the inner mitochondrial membrane where it constitutes about 20% of the total lipid composition. It is essential for the optimal function of numerous enzymes that are involved in mitochondrial energy metabolism. (Wikipedia) Cardiolipin biosynthesis occurs mainly in the mitochondria, but there also exists an alternative synthesis route for CDP-diacylglycerol that takes place in the endoplasmic reticulum. This second route may supplement this pathway. All membrane-localized enzymes are coloured dark green in the image. First, dihydroxyacetone phosphate (or glycerone phosphate) from glycolysis is used by the cytosolic enzyme glycerol-3-phosphate dehydrogenase [NAD(+)] to synthesize sn-glycerol 3-phosphate. Second, the mitochondrial outer membrane enzyme glycerol-3-phosphate acyltransferase esterifies an acyl-group to the sn-1 position of sn-glycerol 3-phosphate to form 1-acyl-sn-glycerol 3-phosphate (lysophosphatidic acid or LPA). Third, the enzyme 1-acyl-sn-glycerol-3-phosphate acyltransferase converts LPA into phosphatidic acid (PA or 1,2-diacyl-sn-glycerol 3-phosphate) by esterifying an acyl-group to the sn-2 position of the glycerol backbone. PA is then transferred to the inner mitochondrial membrane to continue cardiolipin synthesis. Fourth, magnesium-dependent phosphatidate cytidylyltransferase catalyzes the conversion of PA into CDP-diacylglycerol. Fifth, CDP-diacylglycerol--glycerol-3-phosphate 3-phosphatidyltransferase synthesizes phosphatidylglycerophosphate (PGP). Sixth, phosphatidylglycerophosphatase and protein-tyrosine phosphatase dephosphorylates PGP to form phosphatidylglycerol (PG). Last, cardiolipin synthase catalyzes the synthesis of cardiolipin by transferring a phosphatidyl group from a second CDP-diacylglycerol to PG. It requires a divalent metal cation cofactor. Newly synthesized cardiolipins undergo remodeling, a process carried out by the enzyme tafazzin. A mutated tafazzin gene disrupts this post-synthetic remodeling and causes Barth syndrome (BTHS), an X-linked human disease (PMID: 16973164). BTHS patients seem to lack acyl specificity and consequently, many potential cardiolipin species can exist (PMID: 16226238).

## Steps
1. NADH + Dihydroxyacetone phosphate + Hydrogen Ion => NAD + Glycerol 3-phosphate; catalysed by Glycerol-3-phosphate dehydrogenase [NAD(+)], cytoplasmic (GPD1)
2. Isododecanoyl-CoA + Glycerol 3-phosphate => Coenzyme A + LPA(i-12:0/0:0); catalysed by Glycerol-3-phosphate acyltransferase 1, mitochondrial (GPAM)
3. LPA(i-12:0/0:0) + Isodocosanoyl-CoA => Coenzyme A + PA(i-12:0/i-22:0); catalysed by 1-acyl-sn-glycerol-3-phosphate acyltransferase epsilon (AGPAT5)
4. PA(i-12:0/i-22:0) + Cytidine triphosphate => CDP-DG(i-12:0/i-22:0) + Pyrophosphate; catalysed by Phosphatidate cytidylyltransferase 2 (CDS2); EC 2.7.7.41
5. CDP-DG(i-12:0/i-22:0) + Glycerol 3-phosphate => Cytidine monophosphate + PGP(i-12:0/i-22:0); catalysed by CDP-diacylglycerol--glycerol-3-phosphate 3-phosphatidyltransferase, mitochondrial (PGS1); EC 2.7.8.5
6. Water + PGP(i-12:0/i-22:0) => PG(i-12:0/i-22:0) + Phosphate; catalysed by Phosphatidylglycerophosphatase and protein-tyrosine phosphatase 1 (PTPMT1)
7. PG(i-12:0/i-22:0) + CDP-DG(i-16:0/a-17:0) => Cytidine monophosphate + CL(i-12:0/i-22:0/i-16:0/a-17:0); catalysed by Cardiolipin synthase (CRLS1)

## Linked pathways
Glycolysis via Dihydroxyacetone phosphate

## Proteins
Phosphatidate cytidylyltransferase 2 (CDS2, O95674); Cardiolipin synthase (CRLS1, Q9UJA2); CDP-diacylglycerol--glycerol-3-phosphate 3-phosphatidyltransferase, mitochondrial (PGS1, Q32NB8); Glycerol-3-phosphate acyltransferase 1, mitochondrial (GPAM, Q9HCL2); Glycerol-3-phosphate dehydrogenase [NAD(+)], cytoplasmic (GPD1, P21695); Phosphatidylglycerophosphatase and protein-tyrosine phosphatase 1 (PTPMT1, Q8WUK0); 1-acyl-sn-glycerol-3-phosphate acyltransferase epsilon (AGPAT5, Q9NUQ2)

## Metabolites
CDP-DG(i-12:0/i-22:0); CDP-DG(i-16:0/a-17:0); CL(i-12:0/i-22:0/i-16:0/a-17:0); Coenzyme A; Cytidine monophosphate; Cytidine triphosphate; Dihydroxyacetone phosphate; Glycerol 3-phosphate; Hydrogen Ion; Isodocosanoyl-CoA; Isododecanoyl-CoA; LPA(i-12:0/0:0); NAD; NADH; PA(i-12:0/i-22:0); PG(i-12:0/i-22:0); PGP(i-12:0/i-22:0); Phosphate; Pyrophosphate; Water

## References
PMID 16678169, PMID 21173190, PMID 22409430, PMID 18238778, PMID 16460752, PMID 24549054, PMID 7772607, PMID 14702039, PMID 17974005